Sulfur metabolism in Neisseria meningitidis serogroup A (strain WUE 2594)
Subsystem of Path2Models BMID000000142838, a genome-scale metabolic model of Neisseria meningitidis serogroup A (strain WUE 2594). It holds 10 reactions and 8 genes.
The model assigns no subsystems; reactions are grouped by the KEGG pathway of their KEGG reaction, so a group may be only a fragment of its pathway. Arrows are two-way because the pipeline did not curate directions.

1. O3-acetyl-L-serine:hydrogen-sulfide 2-amino-2-carboxyethyltransferase, EC 2.5.1.47, 2.5.1.49, 2.5.1.65, 4.2.99.8
   acetate + L-cysteine zwitterion ⇌ O-acetyl-L-serine zwitterion + hydrogen sulfide  (intracellular)
   Genes: NMAA_0595
   KEGG R00897

2. acetyl-CoA:L-serine O-acetyltransferase, EC 2.3.1.30
   CoA + O-acetyl-L-serine zwitterion ⇌ acetyl-CoA(4-) + L-serine  (intracellular)
   Genes: NMAA_0403
   KEGG R00586

3. O4-succinyl-L-homoserine:hydrogen sulfide S-(3-amino-3-carboxypropyl)transferase, EC 2.5.1.-, 2.5.1.48, 4.2.99.9
   O-succinyl-L-homoserinate(1-) + hydrogen sulfide ⇌ homocysteine zwitterion + succinate(2-)  (intracellular)
   Genes: NMAA_1282
   KEGG R01288

4. hydrogen-sulfide:NADP+ oxidoreductase, EC 1.8.1.2, 1.8.2.2
   3 H2O + 3 NADP(+) + hydrogen sulfide ⇌ 3 H(+) + 3 NADPH + HSO(3)(-)  (intracellular)
   Genes: NMAA_0914 or NMAA_0915
   KEGG R00858

5. adenosine 3',5'-bisphosphate,sulfite:oxidized-thioredoxin oxidoreductase (3'-phosphoadenosine-5'-phosphosulfate -forming), EC 1.8.4.8
   H(+) + thioredoxin disulfide + adenosine 3',5'-bisphosphate + HSO(3)(-) ⇌ thioredoxin + 3'-phosphoadenosine-5'-phosphosulfate  (intracellular)
   Genes: NMAA_0918
   KEGG R02021

6. Hydrogen-sulfide:ferredoxin oxidoreductase, EC 1.8.7.1
   8 H(+) + 3 reduced ferredoxin + HSO(3)(-) ⇌ 3 oxidized ferredoxin + 3 H2O + hydrogen sulfide  (intracellular)
   Genes: NMAA_0914 or NMAA_0915
   KEGG R00859

7. hydrogen-sulfide:acceptor oxidoreductase, EC 1.8.99.1
   3 H2O + hydrogen sulfide + an oxidized electron acceptor ⇌ 6 H(+) + AH2 + HSO(3)(-)  (intracellular)
   Genes: NMAA_0914 or NMAA_0915
   KEGG R00861

8. ATP:sulfate adenylyltransferase, EC 2.7.7.4
   H(+) + ATP + sulfate ⇌ diphosphate(3-) + adenosine 5'-phosphosulfate  (intracellular)
   Genes: NMAA_0916 or NMAA_0917
   KEGG R00529

9. ADP:sulfate adenylyltransferase, EC 2.7.7.5
   H(+) + sulfate + ADP ⇌ adenosine 5'-phosphosulfate + phosphate  (intracellular)
   Genes: NMAA_0916 or NMAA_0917
   KEGG R00530

10. Adenylylsulfate sulfohydrolase, EC 3.6.2.1
   H2O + adenosine 5'-phosphosulfate ⇌ 2 H(+) + AMP + sulfate  (intracellular)
   Genes: NMAA_0916 or NMAA_0917
   KEGG R00531